# De Novo Triacylglycerol Biosynthesis TG(i-24:0/13:0/i-17:0) (SMP0042531, PW043435)

Organism: Homo sapiens
Category: Metabolic

## Summary
A triglyceride (TG, triacylglycerol, TAG, or triacylglyceride) is an ester derived from glycerol and three fatty acids. Triglycerides are the main constituents of body fat in humans and other animals, as well as vegetable fat. They are also present in the blood to enable the bidirectional transference of adipose fat and blood glucose from the liver, and are a major component of human skin oils. (Wikipedia) De novo biosynthesis of triglycerides is also known as the phosphatidic acid pathway, and it is mainly associated with the liver and adipose tissue. All membrane-localized enzymes are coloured dark green in the image. First, dihydroxyacetone phosphate (or glycerone phosphate) from glycolysis is used by the cytosolic enzyme glycerol-3-phosphate dehydrogenase [NAD(+)] to synthesize sn-glycerol 3-phosphate. Second, the mitochondrial outer membrane enzyme glycerol-3-phosphate acyltransferase esterifies an acyl-group to the sn-1 position of sn-glycerol 3-phosphate to form 1-acyl-sn-glycerol 3-phosphate (lysophosphatidic acid or LPA). The next three steps are localized to the endoplasmic reticulum membrane. The enzyme 1-acyl-sn-glycerol-3-phosphate acyltransferase converts LPA into phosphatidic acid (1,2-diacyl-sn-glycerol 3-phosphate) by esterifying an acyl-group to the sn-2 position of the glycerol backbone. Next, magnesium-dependent phosphatidate phosphatase catalyzes the conversion of phosphatidic acid into diacylglycerol. Last, the enzyme diacylglycerol O-acyltransferase synthesizes triacylglycerol from diacylglycerol and a fatty acyl-CoA.

## Steps
1. NADH + Dihydroxyacetone phosphate + Hydrogen Ion => NAD + Glycerol 3-phosphate; catalyst: Glycerol-3-phosphate dehydrogenase [NAD(+)], cytoplasmic (GPD1)
2. Isotetracosanoyl-CoA + Glycerol 3-phosphate => Coenzyme A + LPA(i-24:0/0:0); catalyst: Glycerol-3-phosphate acyltransferase 1, mitochondrial (GPAM)
3. Tridecanoyl-CoA + LPA(i-24:0/0:0) => Coenzyme A + PA(i-24:0/13:0); catalyst: 1-acyl-sn-glycerol-3-phosphate acyltransferase alpha (AGPAT1)
4. Water + PA(i-24:0/13:0) => Phosphate + DG(i-24:0/13:0/0:0); catalyst: Phosphatidate phosphatase LPIN1 (LPIN1)
5. Isoheptadecanoyl-CoA + DG(i-24:0/13:0/0:0) => TG(i-24:0/13:0/i-17:0) + Coenzyme A; catalyst: Diacylglycerol O-acyltransferase 1 (DGAT1)

## Linked pathways
Glycolysis via Dihydroxyacetone phosphate

## Proteins
Glycerol-3-phosphate acyltransferase 1, mitochondrial (GPAM, Q9HCL2); Glycerol-3-phosphate dehydrogenase [NAD(+)], cytoplasmic (GPD1, P21695); 1-acyl-sn-glycerol-3-phosphate acyltransferase alpha (AGPAT1, Q99943); Diacylglycerol O-acyltransferase 1 (DGAT1, O75907); Phosphatidate phosphatase LPIN1 (LPIN1, Q14693)

## Metabolites
Coenzyme A; DG(i-24:0/13:0/0:0); Dihydroxyacetone phosphate; Glycerol 3-phosphate; Hydrogen Ion; Isoheptadecanoyl-CoA; Isotetracosanoyl-CoA; LPA(i-24:0/0:0); NAD; NADH; PA(i-24:0/13:0); Phosphate; TG(i-24:0/13:0/i-17:0); Tridecanoyl-CoA; Water

## References
PMID 18238778, PMID 21873652, PMID 16214399, PMID 8944226, PMID 24549054, PMID 7772607, PMID 14702039, PMID 17974005